904144.3 (emmamglass/Gardnerella_Pangenome): Glycerophospholipid metabolism
Organism: Gardnerella greenwoodii 101
7 reactions and 6 genes.
The model file names no subsystems; reactions are grouped by the subsystem or pathway that their identifiers have in BiGG, VMH, KEGG or MetaCyc, so a group may be only a fragment of its pathway.
Identifiers like gva:HMPREF0424_1234 are KEGG genes, often of other species, which seem to stand in for this genome's matching genes.

1. 1.1.1.8-RXN, EC 1.1.1.94
   Glycerol-3-phosphate + NAD ⇌ Glycerone-phosphate + NADH + H+  (cytosol)
   Genes: gva:HMPREF0424_1234

2. Glycerol-3-Phosphate Dehydrogenase (Nad(P)+)-(Nadp), EC 1.1.1.94
   NADP + Glycerol-3-phosphate ⇌ NADPH + H+ + Glycerone-phosphate  (cytosol)
   Genes: gva:HMPREF0424_1234

3. Phsophatidyl-L-serine carboxy-lyase, EC 4.1.1.65
   ps_BS + H+ ⇌ Phosphatidylethanolamine + CO2  (cytosol)
   Genes: ttl:TtJL18_0879

4. CTP:phosphatidate cytidyltransferase, EC 2.7.7.41
   CTP + 1,2-diacyl-sn-glycerol 3-phosphate ⇌ PPi + CDP-diacylglycerol  (cytosol)
   Genes: gva:HMPREF0424_0805

5. CDPdiacylglycerol:sn-glycerol-3-phosphate 3-phosphatidyltransferase, EC 2.7.8.5
   CDP-diacylglycerol + Glycerol-3-phosphate ⇌ Phosphatidylglycerophosphate + CMP + H+  (cytosol)
   Genes: gva:HMPREF0424_0840 or gva:HMPREF0424_1023

6. Cdp-Diacylglycerol:Phosphatidylglycerol 3-Phosphatidyltransferase, EC 2.7.8.-
   Phosphatidylglycerol + CDP-diacylglycerol ⇌ Cardiolipin + CMP + H+  (cytosol)
   Genes: gva:HMPREF0424_0802

7. 2,3-bis-(O-phytanyl)-sn-glycerol 1-phosphate:acceptor oxidoreductase, EC 1.3.99.34
   A + (2S)-2,3-bis{[(3R,7R,11R)-3,7,11,15-tetramethylhexadecyl]oxy}propyl phosphate ⇌ 2,3-Bis-O-(geranylgeranyl)glycerol 1-phosphate + AH2  (cytosol)

Genes: gva:HMPREF0424_1234, gva:HMPREF0424_0840, gva:HMPREF0424_1023, ttl:TtJL18_0879, gva:HMPREF0424_0805, gva:HMPREF0424_0802